Prevotella_bergensis_DSM_17361_SEED_model (Waschina/gapseqEval): Primary bile acid biosynthesis
Organism: Hallella bergensis DSM 17361
4 reactions and 1 gene.
The model file names no subsystems; reactions are grouped by the subsystem or pathway that their identifiers have in BiGG, VMH, KEGG or MetaCyc, so a group may be only a fragment of its pathway.

1. chenodeoxycholoyltaurine amidohydrolase, EC 3.5.1.24, 3.5.1.74
   H2O + Taurochenodeoxycholate <=> Taurine + Chenodiol  (cytosol_0)
   Genes: fig|585502.3.peg.2236

2. Taurocholate amidohydrolase, EC 3.5.1.24
   H2O + Taurocholate <=> Taurine + Cholate  (cytosol_0)
   Genes: fig|585502.3.peg.2236

3. Glycocholate amidohydrolase, EC 3.5.1.24
   H2O + Glycocholate <=> Glycine + Cholate  (cytosol_0)
   Genes: fig|585502.3.peg.2236

4. Glycochenodeoxycholate amidohydrolase, EC 3.5.1.24
   H2O + Glycochenodeoxycholate <=> Glycine + Chenodiol  (cytosol_0)
   Genes: fig|585502.3.peg.2236